Peptidoglycan biosynthesis in Salmonella typhimurium (strain D23580)
Subsystem of Path2Models BMID000000140886, a genome-scale metabolic model of Salmonella typhimurium (strain D23580). It holds 14 reactions and 23 genes.
The model assigns no subsystems; reactions are grouped by the KEGG pathway of their KEGG reaction, so a group may be only a fragment of its pathway. Arrows are two-way because the pipeline did not curate directions.

reaction | equation | compartment | EC | gene rule | PMID
MNXR5251_i: UDP-N-acetylmuramoyl-L-alanyl-D-glutamyl-meso-2,6-diaminoheptanedioate:D-alanyl-D-alanine ligase(ADP-forming) | H(+) + UDP-N-acetylmuramoyl-L-alanyl-D-glutamyl-6-carboxy-L-lysyl-D-alanyl-D-alanine + ADP + phosphate ⇌ UDP-N-acetylmuramoyl-L-alanyl-D-gamma-glutamyl-meso-2,6-diaminoheptanedioate(4-) + ATP + D-alanyl-D-alanine | intracellular | 6.3.2.10, 6.3.2.15 | STMMW_01301 or MetaCyc_GH9O_157_MONOMER | -
MNXR614_i: D-alanine:D-alanine ligase (ADP-forming) | H(+) + D-alanyl-D-alanine + ADP + phosphate ⇌ 2 D-alanine zwitterion + ATP | intracellular | 6.3.2.4 | STMMW_01361 or STMMW_04501 or MetaCyc_GH9O_163_MONOMER or MetaCyc_GH9O_3205_MONOMER | -
MNXR56012_i: UDP-N-acetylmuramoyl-L-alanyl-D-glutamyl-L-lysine:alanyl-D-alanine ligase (ADP-forming) | H(+) + ADP + UDP-N-acetyl-alpha-D-muramoyl-L-alanyl-gamma-D-glutamyl-L-lysyl-D-alanyl-D-alanine + phosphate ⇌ ATP + D-alanyl-D-alanine + UDP-N-acetylmuramoyl-L-alanyl-D-gamma-glutamyl-L-lysine(3-) | intracellular | 6.3.2.10 | STMMW_01301 | -
MNXR5186_i: UDP-N-acetylmuramoyl-L-alanyl-D-glutamate:(L)-meso-2,6-diaminoheptanedioate gamma-ligase (ADP-forming) | H(+) + UDP-N-acetylmuramoyl-L-alanyl-D-gamma-glutamyl-meso-2,6-diaminoheptanedioate(4-) + ADP + phosphate ⇌ ATP + meso-2,6-diaminopimelic acid dizwitterion + UDP-N-acetylmuramoyl-L-alanyl-D-glutamate(4-) | intracellular | 6.3.2.13 | STMMW_01291 or MetaCyc_GH9O_156_MONOMER | -
MNXR5205_i: UDP-N-acetylmuramoyl-L-alanine:D-glutamate ligase(ADP-forming) | H(+) + ADP + phosphate + UDP-N-acetylmuramoyl-L-alanyl-D-glutamate(4-) ⇌ UDP-N-acetylmuramoyl-L-alaninate(3-) + ATP + D-glutamate | intracellular | 6.3.2.9 | STMMW_01321 or MetaCyc_GH9O_159_MONOMER | -
MNXR55986_i: UDP-N-acetylmuramate:L-alanine ligase (ADP-forming) | H(+) + UDP-N-acetylmuramoyl-L-alaninate(3-) + ADP + phosphate ⇌ ATP + L-alanine zwitterion + UDP-N-acetyl-alpha-D-muramate | intracellular | 6.3.2.8 | STMMW_01351 or MetaCyc_GH9O_162_MONOMER | -
MNXR56251_i: UDP-N-acetylmuramate:NADP+ oxidoreductase | H(+) + NADH(2-) + UDP-N-acetyl-3-O-(1-carboxylatovinyl)-alpha-D-glucosamine ⇌ UDP-N-acetyl-alpha-D-muramate + NAD(+) | intracellular | 1.1.1.158 | STMMW_40961 | -
MNXR55988_i: UDP-N-acetylmuramate:NADP+ oxidoreductase | H(+) + UDP-N-acetyl-3-O-(1-carboxylatovinyl)-alpha-D-glucosamine + NADPH ⇌ NADP(+) + UDP-N-acetyl-alpha-D-muramate | intracellular | 1.1.1.158 | STMMW_40961 or MetaCyc_GH9O_5114_MONOMER | -
MNXR56541_i: undecaprenyl-diphosphate phosphohydrolase | H2O + Undecaprenyl diphosphate ⇌ H(+) + ditrans,octacis-undecaprenyl phosphate + phosphate | intracellular | 3.6.1.27 | STMMW_31661 or MetaCyc_GH9O_2623_MONOMER or MetaCyc_GH9O_3990_MONOMER | -
MNXR59903_i: UDPMurAc(oyl-L-Ala-D-gamma-Glu-L-Lys-D-Ala-D-Ala):undecaprenyl-phosphate phospho-N-acetylmuramoyl-pentapeptide-transferase | undecaprenyldiphosphonato-N-acetylmuramoyl-L-alanyl-D-gamma-glutamyl-L-lysyl-D-alanyl-D-alanine + UMP(2-) ⇌ UDP-N-acetyl-alpha-D-muramoyl-L-alanyl-gamma-D-glutamyl-L-lysyl-D-alanyl-D-alanine + ditrans,octacis-undecaprenyl phosphate | intracellular | 2.7.8.13 | STMMW_01311 | -
MNXR36199_i: UDP-N-acetylmuramoyl-L-alanyl-gamma-D-glutamyl-meso-2,6-diaminopimeloyl-D-alanyl-D-alanine:undecaprenyl-phosphate phospho-N-acetylmuramoyl-pentapeptide-transferase | UDP-N-acetylmuramoyl-L-alanyl-D-glutamyl-6-carboxy-L-lysyl-D-alanyl-D-alanine + ditrans,octacis-undecaprenyl phosphate ⇌ N-acetylmuramoyl-L-alanyl-D-glutamyl-meso-2,6-diaminopimelyl-D-alanyl-D-alanine-diphosphoundecaprenol + UMP(2-) | intracellular | 2.7.8.13 | STMMW_01311 or MetaCyc_GH9O_158_MONOMER | -
MNXR55985_i: UDP-N-acetyl-D-glucosamine:undecaprenyl-diphospho-N-acetylmuramoyl-L-alanyl-gamma-D-glutamyl-meso-2,6-diaminopimeloyl-D-alanyl-D-alanine 4-beta-N-acetylglucosaminlytransferase | H(+) + N-acetylmuramoyl-L-alanyl-D-glutamyl-meso-2,6-diaminopimelyl-D-alanyl-D-alanine-diphosphoundecaprenyl-N-acetylglucosamine + UDP ⇌ N-acetylmuramoyl-L-alanyl-D-glutamyl-meso-2,6-diaminopimelyl-D-alanyl-D-alanine-diphosphoundecaprenol + UDP-N-acetyl-alpha-D-glucosamine(2-) | intracellular | 2.4.1.227 | STMMW_01341 or MetaCyc_GH9O_161_MONOMER | -
MNXR55980_i: Phosphoenolpyruvate:UDP-N-acetyl-D-glucosamine 1-carboxyvinyl-transferase | UDP-N-acetyl-alpha-D-glucosamine(2-) + phosphoenolpyruvate ⇌ UDP-N-acetyl-3-O-(1-carboxylatovinyl)-alpha-D-glucosamine + phosphate | intracellular | 2.5.1.7 | STMMW_33061 or MetaCyc_GH9O_4114_MONOMER | -
MNXR55984_i: UDP-N-acetyl-D-glucosamine:N-acetyl-alpha-D-muramyl(oyl-L-Ala-gamma-D-Glu-L-Lys-D-Ala-D-Ala)-diphosphoundecaprenol 4-beta-N-acetylglucosaminlytransferase | H(+) + undecaprenyldiphosphonato-N-acetyl-(N-acetylglucosaminyl)muramoyl-L-alanyl-gamma-D-glutamyl-L-lysyl-D-alanyl-D-alanine + UDP ⇌ undecaprenyldiphosphonato-N-acetylmuramoyl-L-alanyl-D-gamma-glutamyl-L-lysyl-D-alanyl-D-alanine + UDP-N-acetyl-alpha-D-glucosamine(2-) | intracellular | 2.4.1.227 | STMMW_01341 or MetaCyc_GH9O_161_MONOMER | -

Genes: STMMW_01301, MetaCyc_GH9O_157_MONOMER, STMMW_01291, MetaCyc_GH9O_156_MONOMER, STMMW_01351, MetaCyc_GH9O_162_MONOMER, STMMW_01321, MetaCyc_GH9O_159_MONOMER, STMMW_01361, STMMW_04501, MetaCyc_GH9O_163_MONOMER, MetaCyc_GH9O_3205_MONOMER, STMMW_33061, MetaCyc_GH9O_4114_MONOMER, STMMW_40961, MetaCyc_GH9O_5114_MONOMER, STMMW_31661, MetaCyc_GH9O_2623_MONOMER, MetaCyc_GH9O_3990_MONOMER, STMMW_01341, MetaCyc_GH9O_161_MONOMER, STMMW_01311, MetaCyc_GH9O_158_MONOMER